One subsystem of AAA044D11 (celawson87/reverseEcology), a genome-scale metabolic model of an organism or community that the file does not name: 8 reactions and 7 genes.
The model file names no subsystems; reactions are grouped by the subsystem or pathway that their identifiers have in BiGG, VMH, KEGG or MetaCyc, so a group may be only a fragment of its pathway.

- Acetyl-CoA + 3-Methyl-2-oxobutanoate + H2O -> 2-Isopropylmalate + CoA + H+ in the cytosol. 3-Carboxy-3-hydroxy-4-methylpentanoate 3-methyl-2-oxobutanoate-lyase (EC 2.3.3.13, 4.1.3.12), encoded by AAA044D11_CDS_2088.
- 2-Isopropylmalate <-> 2-Isopropylmaleate + H2O in the cytosol. 2-Isopropylmalate hydro-lyase (EC 4.2.1.33), encoded by AAA044D11_CDS_1976 or AAA044D11_CDS_1977.
- 3-Isopropylmalate <-> 2-Isopropylmaleate + H2O in the cytosol. 3-Isopropylmalate hydro-lyase (EC 4.2.1.33), encoded by AAA044D11_CDS_1977 and AAA044D11_CDS_1976.
- 2,3-Dihydroxy-3-methylvalerate -> 3MOP + H2O in the cytosol. 2 3 Dihydroxy 3 methylpentanoate hydro lyase (EC 4.2.1.9), encoded by AAA044D11_CDS_2232 or AAA044D11_CDS_2159.
- NAD + 3-Isopropylmalate <-> H+ + NADH + 2-isopropyl-3-oxosuccinate in the cytosol. 3-Isopropylmalate:NAD+ oxidoreductase (EC 1.1.1.85), encoded by AAA044D11_CDS_2227.
- NADP + 2,3-Dihydroxy-3-methylvalerate <-> H+ + (R)-3-Hydroxy-3-methyl-2-oxopentanoate + NADPH in the cytosol. 2 3 Dihydroxy 3 methylpentanoate NADP oxidoreductase (EC 1.1.1.86), encoded by AAA044D11_CDS_2229.
- 2-Aceto-2-hydroxybutanoate <-> (R)-3-Hydroxy-3-methyl-2-oxopentanoate in the cytosol. (S)-2-Aceto-2-hydroxybutanoate:NADP+ oxidoreductase (isomerizing) (EC 1.1.1.86, 5.4.99.3), encoded by AAA044D11_CDS_2229.
- 2,3-Dihydroxy-isovalerate + NADP <-> H+ + NADPH + 2-Oxo-3-hydroxyisovalerate in the cytosol. 2 3 Dihydroxy 3 methylbutanoate NADP oxidoreductase (EC 1.1.1.86), encoded by AAA044D11_CDS_2229.

Genes: AAA044D11_CDS_2088, AAA044D11_CDS_2232, AAA044D11_CDS_2159, AAA044D11_CDS_2227, AAA044D11_CDS_2229, AAA044D11_CDS_1976, AAA044D11_CDS_1977

Subsystem: Valine, leucine and isoleucine biosynthesis